Fructose and mannose metabolism - Streptococcus salivarius 57.I
KEGG pathway stf00051
Organism: Streptococcus salivarius 57.I (Prokaryotes > Bacteria > Bacilli > Streptococcus)
Genes are placed on KEGG's reference pathway by orthology. The organism may not use every step.
Class: Metabolism > Carbohydrate metabolism

Reactions:
  D-Fructose 6-phosphate <=> D-Mannose 6-phosphate. D-Mannose 6-phosphate <=> D-Fructose 6-phosphate (R00772, EC 5.3.1.8). Catalysed by mannose-6-phosphate isomerase: manA (Ssal_00290), manA (Ssal_00825).
  D-Fructose => D-Fructose 6-phosphate. ATP + D-Fructose <=> ADP + D-Fructose 6-phosphate (R00760, EC 2.7.1.4). Catalysed by fructokinase: scrK (Ssal_00289).
  D-Fructose 6-phosphate => D-Fructose 1,6-bisphosphate. ATP + D-Fructose 6-phosphate <=> ADP + D-Fructose 1,6-bisphosphate (R00756, EC 2.7.1.11). Catalysed by 6-phosphofructokinase 1: pfk (Ssal_01270).
  D-Fructose 1,6-bisphosphate <=> D-Glyceraldehyde 3-phosphate. D-Fructose 1,6-bisphosphate <=> Glycerone phosphate + D-Glyceraldehyde 3-phosphate (R01068, EC 4.1.2.13). Catalysed by fructose-bisphosphate aldolase, class II: fbaA (Ssal_00114).
  D-Glyceraldehyde 3-phosphate <=> Glycerone phosphate (R01015, EC 5.3.1.1). Catalysed by triosephosphate isomerase (TIM): tpiA (Ssal_01675).
  D-Fructose 1-phosphate <=> Glycerone phosphate + D-Glyceraldehyde (R02568, EC 4.1.2.13). Catalysed by fructose-bisphosphate aldolase, class II: fbaA.
  D-Fructose 1-phosphate => D-Fructose 1,6-bisphosphate. ATP + D-Fructose 1-phosphate <=> ADP + D-Fructose 1,6-bisphosphate (R13203, EC 2.7.1.56). Catalysed by 1-phosphofructokinase: fruK (Ssal_01792).
  D-Fructose => D-Fructose 1-phosphate. Protein N(pi)-phospho-L-histidine + D-Fructose <=> Protein histidine + D-Fructose 1-phosphate (R03232, EC 2.7.1.202). Catalysed by fructose PTS system EIIBC or EIIC component: fruA (Ssal_01791).
  D-Mannose => D-Mannose 6-phosphate. Protein N(pi)-phospho-L-histidine + D-Mannose <=> Protein histidine + D-Mannose 6-phosphate (R02630, EC 2.7.1.191). Catalysed by mannose PTS system EIIAB component: manH (Ssal_01861), manL (Ssal_01865); mannose PTS system EIIC component: manI (Ssal_01862), manM (Ssal_01866); mannose PTS system EIID component: manJ (Ssal_01863), manN (Ssal_01867).
  Fructan => D-Fructose. Fructan(n+1) + H2O <=> D-Fructose + Fructan(n) (R00879, EC 3.2.1.80). Catalysed by fructan beta-fructosidase: sacC (Ssal_00871).
